Methane metabolism in Planctopirus limnophila DSM 3776
Subsystem of KBase model GCF_000092105.1, a genome-scale metabolic model of Planctopirus limnophila DSM 3776. It holds 5 reactions and 6 genes.
The model file names no subsystems; reactions are grouped by the subsystem or pathway that their identifiers have in BiGG, VMH, KEGG or MetaCyc, so a group may be only a fragment of its pathway.

reaction | equation | compartment | EC | gene rule | PMID
rxn00545_c0: ATP:D-fructose-6-phosphate 1-phosphotransferase | ATP + D-fructose-6-phosphate <-> ADP + H+ + D-fructose-1,6-bisphosphate | cytosol | 2.7.1.11 | PLIM_RS00320 and PLIM_RS13780 | -
rxn00786_c0: D-fructose-1,6-bisphosphate D-glyceraldehyde-3-phosphate-lyase (glycerone-phosphate-forming) | D-fructose-1,6-bisphosphate <-> Glycerone-phosphate + Glyceraldehyde3-phosphate | cytosol | 4.1.2.13 | PLIM_RS11100 | -
rxn03079_c0: 5,10-Methylenetetrahydromethanopterin:coenzyme-F420 oxidoreductase | H+ + Coenzyme F420 + 5,10-Methylenetetrahydromethanopterin <-> Reduced coenzyme F420 + 5,10-Methenyltetrahydromethanopterin | cytosol | 1.12.98.2, 1.5.98.1, 1.5.99.9 | PLIM_RS19315 | -
rxn02480_c0: 5,10-Methenyltetrahydromethanopterin 10-hydrolase (decyclizing) | H2O + 5,10-Methenyltetrahydromethanopterin <-> H+ + 5-Formyl-H4MPT | cytosol | 3.5.4.27 | PLIM_RS13295 | -
rxn02431_c0: Formylmethanofuran:5,6,7,8-tetrahydromethanopterin 5-formyltransferase | Methanofuran + 5-Formyl-H4MPT -> H+ + Formylmethanofuran + H4MPT | cytosol | 2.3.1.101 | PLIM_RS04060 | -

Genes: PLIM_RS00320, PLIM_RS13780, PLIM_RS11100, PLIM_RS04060, PLIM_RS19315, PLIM_RS13295